One subsystem of filtered-Reactions.tbl (DriesClose/Validation-PaRMMoSaHN), a genome-scale metabolic model of an organism or community that the file does not name: 3 reactions and 2 genes.

1. UDP-N-acetyl-D-glucosamine 2-epimerase, EC 5.1.3.14
   H2O + UDP-N-acetylglucosamine => UDP + N-Acetyl-D-mannosamine  (cytosol)
   Genes: BCPNCO_14710 or BCPNCO_15645

2. UDP-N-acetyl-D-glucosamine 2-epimerase, EC 5.1.3.14
   UDP-N-acetylglucosamine <=> UDP-N-acetyl-D-mannosamine  (cytosol)
   Genes: BCPNCO_14710 or BCPNCO_15645

3. N-acetyl-D-mannosamine N-acetylmannosaminohydrolase, EC 5.1.3.14
   H2O + UDP-N-acetyl-D-mannosamine => UDP + N-Acetyl-D-mannosamine  (cytosol)
   Genes: BCPNCO_14710 or BCPNCO_15645

Genes: BCPNCO_14710, BCPNCO_15645

Subsystem: UDP-N-acetyl-alpha-D-mannosaminouronate biosynthesis